One subsystem of Path2Models BMID000000141268, a genome-scale metabolic model of Methanosphaera stadtmanae (strain ATCC 43021 / DSM 3091 / JCM 11832 / MCB-3): 25 reactions and 48 genes.
The model assigns no subsystems; reactions are grouped by the KEGG pathway of their KEGG reaction, so a group may be only a fragment of its pathway. Arrows are two-way because the pipeline did not curate directions.

1. selenophosphate:L-seryl-tRNASec selenium transferase, EC 2.9.1.1
   H(+) + phosphate + L-selenocysteinyl-tRNA(Sec) ⇌ selenophosphate + L-seryl-tRNA(Sec)  (intracellular)
   Genes: MSP_RS04565 or MetaCyc_GJEZ_916_MONOMER

2. L-serine:tRNASec ligase (AMP-forming), EC 6.1.1.11
   H(+) + ATP + L-serine + tRNA(Sec) ⇌ diphosphate(3-) + AMP + L-seryl-tRNA(Sec)  (intracellular)
   Genes: serS or MetaCyc_GJEZ_1278_MONOMER

3. L-glutamate:tRNA(Glu) ligase (AMP-forming), EC 6.1.1.17, 6.1.1.24
   ATP + L-glutamate + tRNA(Glu) ⇌ diphosphate(3-) + AMP + L-glutamyl-tRNA(Glu)  (intracellular)
   Genes: MSP_RS04600 or MetaCyc_GJEZ_923_MONOMER

4. Glu-tRNA(Gln):L-glutamine amido-ligase(ADP-forming), EC 6.3.5.7
   H2O + ATP + L-glutamine zwitterion + L-glutamyl-tRNA(Glu) ⇌ 2 H(+) + ADP + L-glutamate + Gln-tRNA(Gln) + phosphate  (intracellular)
   Genes: gatA or gatB or gatC or gatD or gatE or MetaCyc_GJEZ_181_MONOMER or MetaCyc_GJEZ_269_MONOMER or MetaCyc_GJEZ_489_MONOMER or MetaCyc_GJEZ_1413_MONOMER or MetaCyc_GJEZ_1414_MONOMER

5. L-Glutamine:tRNA(Gln) ligase (AMP-forming), EC 6.1.1.18
   H(+) + diphosphate(3-) + AMP + Gln-tRNA(Gln) ⇌ ATP + L-glutamine zwitterion + tRNA(Gln)  (intracellular)

6. Asp-tRNA(Asn):L-glutamine amido-ligase (ADP-forming), EC 6.3.5.6
   H2O + ATP + L-glutamine zwitterion + L-aspartyl-tRNA(Asn) ⇌ 2 H(+) + ADP + L-glutamate + Asn-tRNA(Asn) + phosphate  (intracellular)
   Genes: gatA or gatB or gatC

7. L-Asparagine:tRNA(Asn) ligase (AMP-forming), EC 6.1.1.22
   H(+) + diphosphate(3-) + AMP + Asn-tRNA(Asn) ⇌ L-asparagine zwitterion + ATP + tRNA(Asn)  (intracellular)

8. L-Glutamate:tRNA(Gln) ligase (AMP-forming), EC 6.1.1.24
   H(+) + ATP + tRNA(Gln) + L-glutamate ⇌ diphosphate(3-) + AMP + L-glutamyl-tRNA(Glu)  (intracellular)

9. L-Isoleucine:tRNA(Ile) ligase (AMP-forming), EC 6.1.1.5
   H(+) + diphosphate(3-) + AMP + L-isoleucyl-tRNA(Ile) ⇌ L-isoleucine zwitterion + ATP + tRNA(Ile)  (intracellular)
   Genes: ileS or MetaCyc_GJEZ_1469_MONOMER

10. L-Histidine:tRNA(His) ligase (AMP-forming), EC 6.1.1.21
   H(+) + diphosphate(3-) + AMP + L-histidyl-tRNA(His) ⇌ L-histidine zwitterion + ATP + tRNA(His)  (intracellular)
   Genes: hisS or MetaCyc_GJEZ_648_MONOMER

11. L-Phenylalanine:tRNA(Ala) ligase (AMP-forming), EC 6.1.1.20
   H(+) + diphosphate(3-) + AMP + L-phenylalanyl-tRNA(Phe) ⇌ ATP + tRNA(Phe) + L-phenylalanine  (intracellular)
   Genes: pheS or pheT or MetaCyc_GJEZ_429_MONOMER or MetaCyc_GJEZ_525_MONOMER

12. L-Arginine:tRNA(Arg) ligase (AMP-forming), EC 6.1.1.19
   2 H(+) + diphosphate(3-) + AMP + Arg-tRNA(Arg) ⇌ ATP + L-argininium(1+) + tRNA(Arg)  (intracellular)
   Genes: argS or MetaCyc_GJEZ_1577_MONOMER

13. L-Cysteine:tRNA(Cys) ligase (AMP-forming), EC 6.1.1.16
   H(+) + ATP + L-cysteine zwitterion + tRNA(Cys) ⇌ diphosphate(3-) + AMP + L-cysteinyl-tRNA(Cys)  (intracellular)
   Genes: cysS

14. glycine:tRNA(Gly) ligase (AMP-forming), EC 6.1.1.14
   H(+) + diphosphate(3-) + AMP + glycyl-tRNA(Gly) ⇌ glycine + ATP + tRNA(Gly)  (intracellular)
   Genes: glyS or MetaCyc_GJEZ_1049_MONOMER

15. L-Aspartate:tRNA(Asp) ligase (AMP-forming), EC 6.1.1.12, 6.1.1.23
   ATP + L-aspartate(1-) + tRNA(Asp) ⇌ diphosphate(3-) + AMP + L-aspartyl-tRNA(Asn)  (intracellular)
   Genes: aspS or MetaCyc_GJEZ_135_MONOMER

16. L-Serine:tRNA(Ser) ligase (AMP-forming), EC 6.1.1.11
   H(+) + diphosphate(3-) + AMP + L-seryl-tRNA(Ser) ⇌ ATP + L-serine + tRNA(Ser)  (intracellular)
   Genes: serS or MetaCyc_GJEZ_1278_MONOMER

17. L-Methionine:tRNAMet ligase (AMP-forming), EC 6.1.1.10
   H(+) + diphosphate(3-) + AMP + Met-tRNA(Met) ⇌ ATP + L-methionine zwitterion + tRNA(Met)  (intracellular)
   Genes: metG or MetaCyc_GJEZ_83_MONOMER

18. L-Valine:tRNAVal ligase (AMP-forming), EC 6.1.1.9
   H(+) + diphosphate(3-) + AMP + L-valyl-tRNA(Val) ⇌ L-valine zwitterion + ATP + tRNA(Val)  (intracellular)
   Genes: MSP_RS02500 or MetaCyc_GJEZ_499_MONOMER

19. L-Alanine:tRNA(Ala) ligase (AMP-forming), EC 6.1.1.7
   H(+) + diphosphate(3-) + AMP + Ala-tRNA(Ala) ⇌ ATP + L-alanine zwitterion + tRNA(Ala)  (intracellular)
   Genes: alaS or MetaCyc_GJEZ_1263_MONOMER

20. L-Lysine:tRNALys ligase (AMP-forming), EC 6.1.1.6
   H(+) + ATP + L-lysinium(1+) + MNXM95609 ⇌ diphosphate(3-) + AMP + L-lysyl-tRNA(Lys)  (intracellular)
   Genes: lysS

21. L-Leucine:tRNA(Leu) ligase (AMP-forming), EC 6.1.1.4
   H(+) + diphosphate(3-) + AMP + Leu-tRNA(Leu) ⇌ L-leucine zwitterion + ATP + tRNA(Leu)  (intracellular)
   Genes: leuS or MetaCyc_GJEZ_171_MONOMER

22. L-Threonine:tRNA(Thr) ligase (AMP-forming), EC 6.1.1.3
   H(+) + diphosphate(3-) + AMP + L-threonyl-tRNA(Thr) ⇌ L-threonine zwitterion + ATP + tRNA(Thr)  (intracellular)
   Genes: MSP_RS07840 or MetaCyc_GJEZ_1576_MONOMER

23. L-Tryptophan -tRNA(Trp) ligase (AMP-forming), EC 6.1.1.2
   H(+) + diphosphate(3-) + AMP + L-tryptophyl-tRNA(Trp) ⇌ ATP + tRNA(Trp) + L-tryptophan zwitterion  (intracellular)
   Genes: MSP_RS03280 or MetaCyc_GJEZ_653_MONOMER

24. L-Tyrosine:tRNA(Tyr) ligase (AMP-forming), EC 6.1.1.1
   H(+) + diphosphate(3-) + AMP + L-tyrosyl-tRNA(Tyr) ⇌ ATP + L-tyrosine zwitterion + tRNA(Tyr)  (intracellular)
   Genes: MSP_RS01815 or MetaCyc_GJEZ_359_MONOMER

25. L-proline:tRNA(Pro) ligase (AMP-forming), EC 6.1.1.15
   H(+) + diphosphate(3-) + AMP + L-prolyl-tRNA(Pro) ⇌ L-proline + ATP + tRNA(Pro)  (intracellular)
   Genes: proS or MetaCyc_GJEZ_1004_MONOMER

Genes: MSP_RS04565, MetaCyc_GJEZ_916_MONOMER, MSP_RS04600, MetaCyc_GJEZ_923_MONOMER, ileS, MetaCyc_GJEZ_1469_MONOMER, hisS, MetaCyc_GJEZ_648_MONOMER, pheS, pheT, MetaCyc_GJEZ_429_MONOMER, MetaCyc_GJEZ_525_MONOMER, argS, MetaCyc_GJEZ_1577_MONOMER, cysS, glyS, MetaCyc_GJEZ_1049_MONOMER, aspS, MetaCyc_GJEZ_135_MONOMER, serS, MetaCyc_GJEZ_1278_MONOMER, metG, MetaCyc_GJEZ_83_MONOMER, MSP_RS02500, MetaCyc_GJEZ_499_MONOMER, alaS, MetaCyc_GJEZ_1263_MONOMER, lysS, leuS, MetaCyc_GJEZ_171_MONOMER, MSP_RS07840, MetaCyc_GJEZ_1576_MONOMER, MSP_RS03280, MetaCyc_GJEZ_653_MONOMER, MSP_RS01815, MetaCyc_GJEZ_359_MONOMER, proS, MetaCyc_GJEZ_1004_MONOMER, gatA, gatB, gatC, gatD, gatE, MetaCyc_GJEZ_181_MONOMER, MetaCyc_GJEZ_269_MONOMER, MetaCyc_GJEZ_489_MONOMER, MetaCyc_GJEZ_1413_MONOMER, MetaCyc_GJEZ_1414_MONOMER

Subsystem: Aminoacyl-tRNA biosynthesis